Valine, leucine and isoleucine degradation in an organism or community that the file does not name
Subsystem of Longilinea_sp (FreilichLab/Supplementary_methanogenesis), a genome-scale metabolic model of an organism or community that the file does not name. It holds 15 reactions and 10 genes.
The model file names no subsystems; reactions are grouped by the subsystem or pathway that their identifiers have in BiGG, VMH, KEGG or MetaCyc, so a group may be only a fragment of its pathway.

1. 3 methylbutanoyl CoA enzyme N6 dihydrolipoyllysine S 3 methylbutanoyltransferase (rxn06586_c0), EC 2.3.1.168
   Isovaleryl-CoA + Dihydrolipoamide <-> S-(3-Methylbutanoyl)-dihydrolipoamide-E + CoA  (cytosol_0)
   Genes: fig_6666666_929602_peg_998

2. rxn07433 (rxn07433_c0), EC 1.2.4.4
   Lipoamide + 3-Methyl-1-hydroxybutyl-TPP <-> TPP + S-(3-Methylbutanoyl)-dihydrolipoamide-E  (cytosol_0)
   Genes: fig_6666666_929602_peg_619 and fig_6666666_929602_peg_999

3. rxn07430 (rxn07430_c0), EC 1.2.4.4
   H+ + TPP + 3-Methyl-2-oxobutanoate -> 2-Methyl-1-hydroxypropyl-TPP + CO2  (cytosol_0)
   Genes: fig_6666666_929602_peg_619 and fig_6666666_929602_peg_999

4. rxn07431 (rxn07431_c0), EC 1.2.4.4
   2-Methyl-1-hydroxypropyl-TPP + Lipoamide <-> TPP + S-(2-Methylpropionyl)-dihydrolipoamide  (cytosol_0)
   Genes: fig_6666666_929602_peg_619 and fig_6666666_929602_peg_999

5. rxn07434 (rxn07434_c0), EC 1.2.4.4
   H+ + TPP + 3MOP -> 2-Methyl-1-hydroxybutyl-TPP + CO2  (cytosol_0)
   Genes: fig_6666666_929602_peg_619 and fig_6666666_929602_peg_999

6. rxn07435 (rxn07435_c0), EC 1.2.4.4
   2-Methyl-1-hydroxybutyl-TPP + Lipoamide <-> S-(2-Methylbutanoyl)-dihydrolipoamide-E + TPP  (cytosol_0)
   Genes: fig_6666666_929602_peg_619 and fig_6666666_929602_peg_999

7. rxn07432 (rxn07432_c0), EC 1.2.4.4
   H+ + TPP + 4MOP -> 3-Methyl-1-hydroxybutyl-TPP + CO2  (cytosol_0)
   Genes: fig_6666666_929602_peg_619 and fig_6666666_929602_peg_999

8. S 2 methylbutanoyl CoA enzyme N6 dihydrolipoyllysine S 2 methylbutanoyltransferase (rxn06335_c0), EC 2.3.1.168
   2-Methylbutyryl-CoA + Dihydrolipoamide <-> S-(2-Methylbutanoyl)-dihydrolipoamide-E + CoA  (cytosol_0)
   Genes: fig_6666666_929602_peg_998

9. 2 methylpropanoyl CoA enzyme N6 dihydrolipoyllysine S 2 methylpropanoyltransferase (rxn01925_c0), EC 2.3.1.168
   Isobutyryl-CoA + Dihydrolipoamide <-> CoA + S-(2-Methylpropionyl)-dihydrolipoamide  (cytosol_0)
   Genes: fig_6666666_929602_peg_998

10. acetyl CoA propanoyl CoA 2 C acetyltransferase (rxn00676_c0), EC 2.3.1.16, 2.3.1.9
   Propionyl-CoA + Acetyl-CoA <-> 2-Methylacetoacetyl-CoA + CoA  (cytosol_0)
   Genes: fig_6666666_929602_peg_2115 or fig_6666666_929602_peg_2406

11. L-Valine:2-oxoglutarate aminotransferase (rxn00903_c0), EC 2.6.1.42, 2.6.1.6
   2-Oxoglutarate + L-Valine <-> L-Glutamate + 3-Methyl-2-oxobutanoate  (cytosol_0)
   Genes: fig_6666666_929602_peg_55 or fig_6666666_929602_peg_43 or fig_6666666_929602_peg_54

12. L-Leucine:2-oxoglutarate aminotransferase (rxn00806_c0), EC 2.6.1.42, 2.6.1.6, 2.6.1.67
   2-Oxoglutarate + L-Leucine <-> L-Glutamate + 4MOP  (cytosol_0)
   Genes: fig_6666666_929602_peg_55 or fig_6666666_929602_peg_43 or fig_6666666_929602_peg_54

13. L-Isoleucine:2-oxoglutarate aminotransferase (rxn01575_c0), EC 2.6.1.42
   L-Isoleucine + 2-Oxoglutarate <-> L-Glutamate + 3MOP  (cytosol_0)
   Genes: fig_6666666_929602_peg_55 or fig_6666666_929602_peg_43 or fig_6666666_929602_peg_54

14. Methylmalonyl CoA CoA carbonylmutase (rxn00602_c0), EC 5.4.99.2
   L-methylmalonyl-CoA <-> Succinyl-CoA  (cytosol_0)
   Genes: fig_6666666_929602_peg_1012

15. Methylmalonyl CoA epimerase (rxn01996_c0), EC 5.1.99.1
   L-methylmalonyl-CoA <-> D-methylmalonyl-CoA  (cytosol_0)
   Genes: fig_6666666_929602_peg_1011

Genes: fig_6666666_929602_peg_998, fig_6666666_929602_peg_2115, fig_6666666_929602_peg_2406, fig_6666666_929602_peg_619, fig_6666666_929602_peg_999, fig_6666666_929602_peg_55, fig_6666666_929602_peg_43, fig_6666666_929602_peg_54, fig_6666666_929602_peg_1012, fig_6666666_929602_peg_1011